One subsystem of AGORA2 Bifidobacterium bifidum ATCC 29521, a genome-scale metabolic model of Bifidobacterium bifidum ATCC 29521, version 2.01: 16 reactions and 17 genes.

1. 5-deoxyadenosine nuclosidase
   5-Deoxyadenosine + Water -> 5-deoxyribose + Adenine  (cytosol)

2. Trans-aconitate methyltransferase, EC 2.1.1.144
   trans-Aconitate + S-Adenosyl-L-methionine -> E-3-carboxy-2-pentenedioate 6-methyl ester + S-Adenosyl-L-homocysteine  (cytosol)
   Genes: BBBF_RS09225 or BBBF_RS04765

3. acetylornithine transaminase, EC 2.6.1.11
   N(2)-acetyl-L-ornithine + 2-Oxoglutarate <-> 2-acetamido-5-oxopentanoate + L-glutamate  (cytosol)
   Genes: BBBF_RS05735

4. glutamate 5-kinase, EC 2.7.2.11
   ATP + L-glutamate -> ADP + L-Glutamate 5-phosphate  (cytosol)
   Genes: proB

5. Glutamate-5-semialdehyde dehydrogenase, reversible, EC 1.2.1.41
   L-Glutamate 5-phosphate + proton + Nicotinamide adenine dinucleotide phosphate - reduced <-> L-Glutamate 5-semialdehyde + Nicotinamide adenine dinucleotide phosphate + hydrogenphosphate  (cytosol)
   Genes: BBBF_RS05580

6. ornithine transacetylase, EC 2.3.1.35
   N(2)-acetyl-L-ornithine + L-glutamate <-> N-acetyl-L-glutamate(2-) + Ornithine  (cytosol)
   Genes: argJ

7. acetylglutamate kinase, EC 2.7.2.8
   N-acetyl-L-glutamate(2-) + ATP -> N-acetyl-L-gamma-glutamyl phosphate(3-) + ADP  (cytosol)
   Genes: argB

8. Adenosylmethionine Decarboxylase, EC 4.1.1.50
   S-Adenosyl-L-methionine + proton -> S-Adenosylmethioninamine + Carbon dioxide  (cytosol)

9. amidase, EC 3.5.1.4
   4-Guanidinobutanamide + Water -> 4-Guanidinobutanoate + Ammonium  (cytosol)
   Genes: BBBF_RS04255

10. amidase, EC 3.5.1.4
   Water + 2-Phenylacetamide -> Ammonium + phenylacetate  (cytosol)
   Genes: BBBF_RS04255

11. amidase, EC 3.5.1.4
   Acetamide + Water -> Acetate + Ammonium  (cytosol)
   Genes: BBBF_RS04255

12. amidase, EC 3.5.1.4
   Acrylamide + Water -> acrylate + Ammonium  (cytosol)
   Genes: BBBF_RS04255

13. L-Erythro-4-Hydroxyglutamate:2-Oxoglutarate Aminotransferase, EC 2.6.1.1
   2-Oxoglutarate + erythro-4-hydroxy-L-glutamate(1-) -> 4-hydroxy-2-oxoglutarate(2-) + L-glutamate  (cytosol)
   Genes: BBBF_RS08325 or BBBF_RS01665 or BBBF_RS01310 or BBBF_RS01495 or BBBF_RS02210 or BBBF_RS04220 or BBBF_RS05930

14. methylthioadenosine nucleosidase, EC 3.2.2.16
   5-Methylthioadenosine + Water -> 5-Methylthio-D-ribose + Adenine  (cytosol)
   Genes: mtnN and mtnN

15. L-ProlineNADP+ 5-oxidoreductase, EC 1.5.1.2
   Nicotinamide adenine dinucleotide phosphate + L-proline <-> 1-Pyrroline-5-carboxylate + 2 proton + Nicotinamide adenine dinucleotide phosphate - reduced  (cytosol)
   Genes: proC

16. L-ProlineNAD+ 5-Oxidoreductase, EC 1.5.1.2, 1.5.99.8
   Nicotinamide adenine dinucleotide + L-proline -> 1-Pyrroline-5-carboxylate + 2 proton + Nicotinamide adenine dinucleotide - reduced  (cytosol)
   Genes: proC

Genes: argB, BBBF_RS09225, BBBF_RS04765, BBBF_RS05735, BBBF_RS04255, BBBF_RS08325, BBBF_RS01665, BBBF_RS01310, BBBF_RS01495, BBBF_RS02210, BBBF_RS04220, BBBF_RS05930, BBBF_RS05580, proB, mtnN, argJ, proC

Subsystem: Arginine and proline metabolism